Purine catabolism in Lachnospiraceae bacterium 1 1 57FAA
Subsystem of AGORA2 Lachnospiraceae bacterium 1 1 57FAA, a genome-scale metabolic model of Lachnospiraceae bacterium 1 1 57FAA, version 2.01. It holds 8 reactions and 5 genes.
Reactions are grouped by the subsystem they have in other AGORA2 strains.

1. 5aizc decarboxylase (5AIZCDC), EC 4.1.1.21
   5-amino-1-(5-phospho-D-ribosyl)imidazole-4-carboxylate + H+ -> 5-amino-1-(5-phospho-D-ribosyl)imidazole + CO2  (cytoplasm)
   Genes: (HMPREF0990_RS11920 and unknown gene) or HMPREF0990_RS11920

2. Purine-Nucleoside Phosphorylase (Deoxyadenosine) (PUNP2), EC 2.4.2.1
   2-deoxyadenosine + phosphate <-> 2-Deoxy-D-ribose 1-phosphate + Adenine  (cytoplasm)
   Genes: HMPREF0990_RS04135

3. Purine-Nucleoside Phosphorylase (Deoxyguanosine) (PUNP4), EC 2.4.2.1, 2.4.2.4
   Deoxyguanosine + phosphate <-> 2-Deoxy-D-ribose 1-phosphate + Guanine  (cytoplasm)
   Genes: HMPREF0990_RS04135

4. Purine-Nucleoside Phosphorylase (Deoxyinosine) (PUNP6), EC 2.4.2.1, 2.4.2.4
   Deoxyinosine + phosphate <-> 2-Deoxy-D-ribose 1-phosphate + Hypoxanthine  (cytoplasm)
   Genes: HMPREF0990_RS04135

5. Purine-Nucleoside Phosphorylase (Inosine) (PUNP5), EC 2.4.2.1, 2.4.2.15
   Inosine + phosphate <-> Hypoxanthine + alpha-D-Ribose 1-phosphate  (cytoplasm)
   Genes: HMPREF0990_RS04135

6. Purine-Nucleoside Phosphorylase (Guanosine) (PUNP3), EC 2.4.2.1, 2.4.2.15
   Guanosine + phosphate <-> Guanine + alpha-D-Ribose 1-phosphate  (cytoplasm)
   Genes: HMPREF0990_RS04135

7. Guanine Deaminase (GUAD), EC 3.5.4.3
   Guanine + H2O + H+ -> Ammonium + Xanthine  (cytoplasm)
   Genes: HMPREF0990_RS02075

8. Xanthine phosphoribosyltransferase, reversible (XPPTr), EC 2.4.2.22, 2.4.2.8
   Diphosphate + Xanthosine 5-phosphate <-> 5-Phospho-alpha-D-ribose 1-diphosphate + Xanthine  (cytoplasm)
   Genes: HMPREF0990_RS03100 or HMPREF0990_RS10215